Lactobacillus plantarum strain TMW 1.1623 (Tjmoutinho/Lactobacillus): Pyruvate metabolism
Organism: Lactiplantibacillus plantarum
9 reactions and 19 genes.
The model file names no subsystems; reactions are grouped by the subsystem or pathway that their identifiers have in BiGG, VMH, KEGG or MetaCyc, so a group may be only a fragment of its pathway.

1. (R)-Lactate:ferricytochrome-c 2-oxidoreductase (rxn00146_c), EC 1.1.2.4
   2 Cytochrome c3+ + D-Lactate ⇌ Pyruvate + 2 H+ + 2 Cytochrome c2+  (cytosol)
   Genes: 1590_._472_._peg_._1734 or 1590_._472_._peg_._700

2. Pyruvate:oxygen 2-oxidoreductase (phosphorylating) (rxn00152_c), EC 1.2.3.3
   O2 + Phosphate + Pyruvate + H+ → CO2 + H2O2 + Acetylphosphate  (cytosol)
   Genes: 1590_._472_._peg_._2219 or 1590_._472_._peg_._3043 or 1590_._472_._peg_._3045 or 1590_._472_._peg_._680 or 1590_._472_._peg_._682

3. ATP:pyruvate,water phosphotransferase (rxn00147_c), EC 2.7.9.2
   H2O + ATP + Pyruvate → Phosphate + AMP + Phosphoenolpyruvate + 3 H+  (cytosol)
   Genes: 1590_._472_._peg_._1610

4. (R)-Lactate:NAD+ oxidoreductase (rxn00500_c), EC 1.1.1.28
   NAD + D-Lactate ⇌ NADH + Pyruvate + H+  (cytosol)
   Genes: (1590_._472_._peg_._1734 or 1590_._472_._peg_._700) or (1590_._472_._peg_._1734 or 1590_._472_._peg_._700)

5. (S)-Lactate:ferricytochrome-c 2-oxidoreductase (rxn00145_c), EC 1.1.2.3
   2 Cytochrome c3+ + L-Lactate ⇌ Pyruvate + 2 H+ + 2 Cytochrome c2+  (cytosol)
   Genes: 1590_._472_._peg_._1993 or 1590_._472_._peg_._301 or 1590_._472_._peg_._3270 or 1590_._472_._peg_._449 or 1590_._472_._peg_._899 or 1590_._472_._peg_._994

6. Acetyl-CoA:formate C-acetyltransferase (rxn00157_c), EC 2.3.1.54
   Acetyl-CoA + Formate ⇌ CoA + Pyruvate  (cytosol)
   Genes: 1590_._472_._peg_._2816 or 1590_._472_._peg_._2817

7. oxaloacetate carboxy-lyase (pyruvate-forming) (rxn00162_c), EC 1.1.1.38, 1.1.1.40, 4.1.1.112
   Oxaloacetate + H+ → CO2 + Pyruvate  (cytosol)
   Genes: 1590_._472_._peg_._1451

8. (S)-malate:NAD+ oxidoreductase (decarboxylating) (rxn00159_c), EC 1.1.1.38, 1.1.1.39
   NAD + L-Malate → NADH + CO2 + Pyruvate  (cytosol)
   Genes: 1590_._472_._peg_._919

9. (S)-Malate:NADP+ oxidoreductase(oxaloacetate-decarboxylating) (rxn00161_c), EC 1.1.1.40
   NADP + L-Malate → NADPH + CO2 + Pyruvate  (cytosol)
   Genes: 1590_._472_._peg_._902

Genes: 1590_._472_._peg_._2219, 1590_._472_._peg_._3043, 1590_._472_._peg_._3045, 1590_._472_._peg_._680, 1590_._472_._peg_._682, 1590_._472_._peg_._1734, 1590_._472_._peg_._700, 1590_._472_._peg_._1610, 1590_._472_._peg_._1451, 1590_._472_._peg_._1993, 1590_._472_._peg_._301, 1590_._472_._peg_._3270, 1590_._472_._peg_._449, 1590_._472_._peg_._899, 1590_._472_._peg_._994, 1590_._472_._peg_._919, 1590_._472_._peg_._902, 1590_._472_._peg_._2816, 1590_._472_._peg_._2817